One subsystem of KBase model GCF_001008165.2, a genome-scale metabolic model of Croceibacterium atlanticum: 5 reactions and 8 genes.
The model file names no subsystems; reactions are grouped by the subsystem or pathway that their identifiers have in BiGG, VMH, KEGG or MetaCyc, so a group may be only a fragment of its pathway.

reaction | equation | compartment | EC | gene rule | PMID
gamma-L-Glutamyl-L-cysteine:glycine ligase (ADP-forming) | ATP + Glycine + gamma-Glutamylcysteine → ADP + Phosphate + GSH + H+ | cytosol | 6.3.2.3 | WYH_RS02520 | -
glutathione gamma-glutamylaminopeptidase | H2O + GSH ⇌ L-Glutamate + Cys-Gly | cytosol | 2.3.2.2, 3.4.19.13 | WYH_RS11120 | -
L-Glutamate:L-cysteine gamma-ligase (ADP-forming) | ATP + L-Glutamate + L-Cysteine → ADP + Phosphate + H+ + gamma-Glutamylcysteine | cytosol | 6.3.2.2 | WYH_RS06150 | -
L-cysteinylglycine dipeptidase | H2O + Cys-Gly ⇌ Glycine + L-Cysteine | cytosol | 3.4.11.1, 3.4.11.2, 3.4.11.23 | WYH_RS06725 or WYH_RS05540 or WYH_RS11750 or WYH_RS06735 | -
glutathione:NADP+ oxidoreductase | NADP + 2 GSH ⇌ NADPH + H+ + Oxidized glutathione | cytosol | 1.6.4.2, 1.8.1.7 | WYH_RS03600 | -

Genes: WYH_RS02520, WYH_RS06150, WYH_RS06725, WYH_RS05540, WYH_RS11750, WYH_RS06735, WYH_RS11120, WYH_RS03600

Subsystem: Glutathione metabolism